bin12.mdl (vicru93/Community-scale-metabolic-modelling-in-AD): Pentose phosphate pathway
Organism: an organism or community that the file does not name
10 reactions and 29 genes.
The model file names no subsystems; reactions are grouped by the subsystem or pathway that their identifiers have in BiGG, VMH, KEGG or MetaCyc, so a group may be only a fragment of its pathway.

1. ATP:D-ribose 5-phosphotransferase (rxn00772_c0), EC 2.7.1.15
   ATP + D-Ribose → ADP + H+ + ribose-5-phosphate  (cytosol)
   Genes: g_CALWZE01_s_.CDS.1799 and g_CALWZE01_s_.CDS.1799_mRNA

2. D-ribose-5-phosphate aldose-ketose-isomerase (rxn00777_c0), EC 5.3.1.6
   ribose-5-phosphate ⇌ D-Ribulose5-phosphate  (cytosol)
   Genes: g_CALWZE01_s_.CDS.2385 and g_CALWZE01_s_.CDS.2217_mRNA and g_CALWZE01_s_.CDS.2217 and g_CALWZE01_s_.CDS.2385_mRNA and g_CALWZE01_s_.CDS.546 and g_CALWZE01_s_.CDS.546_mRNA

3. D-Ribulose-5-phosphate 3-epimerase (rxn01116_c0), EC 5.1.3.1
   D-Ribulose5-phosphate ⇌ D-Xylulose5-phosphate  (cytosol)
   Genes: g_CALWZE01_s_.CDS.576_mRNA and g_CALWZE01_s_.CDS.576

4. Sedoheptulose-7-phosphate:D-glyceraldehyde-3-phosphate glycolaldehyde transferase (rxn01200_c0), EC 2.2.1.1
   Glyceraldehyde3-phosphate + Sedoheptulose7-phosphate ⇌ ribose-5-phosphate + D-Xylulose5-phosphate  (cytosol)
   Genes: (g_CALWZE01_s_.CDS.1890_mRNA and g_CALWZE01_s_.CDS.1693 and g_CALWZE01_s_.CDS.1890 and g_CALWZE01_s_.CDS.1693_mRNA) or (g_CALWZE01_s_.CDS.1692 and g_CALWZE01_s_.CDS.1692_mRNA and g_CALWZE01_s_.CDS.960 and g_CALWZE01_s_.CDS.960_mRNA and g_CALWZE01_s_.CDS.1889_mRNA and g_CALWZE01_s_.CDS.1889)

5. ATP:D-ribose-5-phosphate diphosphotransferase (rxn00770_c0), EC 2.7.6.1
   ATP + ribose-5-phosphate ⇌ AMP + H+ + PRPP  (cytosol)
   Genes: g_CALWZE01_s_.CDS.223 and g_CALWZE01_s_.CDS.223_mRNA

6. ATP:2-dehydro-3-deoxy-D-gluconate 6-phosphotransferase (rxn01123_c0), EC 2.7.1.178, 2.7.1.45
   ATP + 2-keto-3-deoxygluconate → ADP + H+ + 2-Keto-3-deoxy-6-phosphogluconate  (cytosol)
   Genes: (g_CALWZE01_s_.CDS.1 and g_CALWZE01_s_.CDS.1_mRNA) or (g_CALWZE01_s_.CDS.1923_mRNA and g_CALWZE01_s_.CDS.1923)

7. 2-dehydro-3-deoxy-D-gluconate-6-phosphate D-glyceraldehyde-3-phosphate-lyase (rxn03884_c0), EC 4.1.2.14, 4.1.2.-
   2-Keto-3-deoxy-6-phosphogluconate → Pyruvate + Glyceraldehyde3-phosphate  (cytosol)
   Genes: g_CALWZE01_s_.CDS.2

8. 2-dehydro-3-deoxy-D-gluconate D-glyceraldehyde-lyase (pyruvate-forming) (rxn15750_c0), EC 4.1.2.-, 4.1.2.51
   2-keto-3-deoxygluconate ⇌ Pyruvate + D-Glyceraldehyde  (cytosol)
   Genes: g_CALWZE01_s_.CDS.2

9. 2-deoxy-D-ribose-5-phosphate acetaldehyde-lyase (D-glyceraldehyde-3-phosphate-forming) (rxn00784_c0), EC 4.1.2.4
   deoxyribose-5-phosphate ⇌ Acetaldehyde + Glyceraldehyde3-phosphate  (cytosol)
   Genes: g_CALWZE01_s_.CDS.1034 and g_CALWZE01_s_.CDS.1034_mRNA

10. Deoxyribokinase (rxn01987_c0), EC 2.7.1.15
   ADP + H+ + deoxyribose-5-phosphate ⇌ ATP + Thyminose  (cytosol)
   Genes: g_CALWZE01_s_.CDS.1799 and g_CALWZE01_s_.CDS.1799_mRNA

Genes: g_CALWZE01_s_.CDS.2, g_CALWZE01_s_.CDS.2385, g_CALWZE01_s_.CDS.2217_mRNA, g_CALWZE01_s_.CDS.2217, g_CALWZE01_s_.CDS.2385_mRNA, g_CALWZE01_s_.CDS.546, g_CALWZE01_s_.CDS.546_mRNA, g_CALWZE01_s_.CDS.1799, g_CALWZE01_s_.CDS.1799_mRNA, g_CALWZE01_s_.CDS.1, g_CALWZE01_s_.CDS.1_mRNA, g_CALWZE01_s_.CDS.1923_mRNA, g_CALWZE01_s_.CDS.1923, g_CALWZE01_s_.CDS.576_mRNA, g_CALWZE01_s_.CDS.576, g_CALWZE01_s_.CDS.1034, g_CALWZE01_s_.CDS.1034_mRNA, g_CALWZE01_s_.CDS.223, g_CALWZE01_s_.CDS.223_mRNA, g_CALWZE01_s_.CDS.1890_mRNA, g_CALWZE01_s_.CDS.1693, g_CALWZE01_s_.CDS.1890, g_CALWZE01_s_.CDS.1693_mRNA, g_CALWZE01_s_.CDS.1692, g_CALWZE01_s_.CDS.1692_mRNA, g_CALWZE01_s_.CDS.960, g_CALWZE01_s_.CDS.960_mRNA, g_CALWZE01_s_.CDS.1889_mRNA, g_CALWZE01_s_.CDS.1889